blankName (saracardoso/Metabolic_Models): Protein assembly
Organism: Homo sapiens
24 reactions and 13 genes.

reaction | equation | compartment | EC | gene rule | PMID
MAR05151 | 1827 ATP + 13 glycyl-tRNA(gly) + 1828 H2O + 63 L-alanyl-tRNA(ala) + 27 L-arginyl-tRNA(arg) + 17 L-asparaginyl-tRNA(asn) + 36 L-aspartyl-tRNA(asp) + 35 L-cysteinyl-tRNA(cys) + 20 L-glutaminyl-tRNA(gln) + 62 L-glutamyl-tRNA(glu) + 16 L-histidyl-tRNA(his) + 9 L-isoleucyl-tRNA(ile) + 64 L-leucyl-tRNA(leu) + 60 L-lysyl-tRNA(lys) + 7 L-methionyl-tRNA(met) + 35 L-phenylalanyl-tRNA(phe) + 24 L-prolyl-tRNA(pro) + 28 L-seryl-tRNA(ser) + 29 L-threonyl-tRNA(thr) + 2 L-tryptophanyl-tRNA(trp) + 19 L-tyrosyl-tRNA(tyr) + 43 L-valyl-tRNA(val) => 1827 ADP + albumin + 2425 H+ + 1827 Pi + 63 tRNA(ala) + 27 tRNA(arg) + 17 tRNA(asn) + 36 tRNA(asp) + 35 tRNA(cys) + 20 tRNA(gln) + 62 tRNA(glu) + 13 tRNA(gly) + 16 tRNA(his) + 9 tRNA(ile) + 64 tRNA(leu) + 60 tRNA(lys) + 7 tRNA(met) + 35 tRNA(phe) + 24 tRNA(pro) + 28 tRNA(ser) + 29 tRNA(thr) + 2 tRNA(trp) + 19 tRNA(tyr) + 43 tRNA(val) | cytosol | - | ALB | - Closed in the default model.
MAR05152 | 1269 ATP + 16 glycyl-tRNA(gly) + 1270 H2O + 34 L-alanyl-tRNA(ala) + 16 L-arginyl-tRNA(arg) + 19 L-asparaginyl-tRNA(asn) + 25 L-aspartyl-tRNA(asp) + 3 L-cysteinyl-tRNA(cys) + 17 L-glutaminyl-tRNA(gln) + 29 L-glutamyl-tRNA(glu) + 9 L-histidyl-tRNA(his) + 20 L-isoleucyl-tRNA(ile) + 59 L-leucyl-tRNA(leu) + 26 L-lysyl-tRNA(lys) + 14 L-methionyl-tRNA(met) + 25 L-phenylalanyl-tRNA(phe) + 16 L-prolyl-tRNA(pro) + 30 L-seryl-tRNA(ser) + 29 L-threonyl-tRNA(thr) + 3 L-tryptophanyl-tRNA(trp) + 9 L-tyrosyl-tRNA(tyr) + 24 L-valyl-tRNA(val) => 1269 ADP + antichymotrypsin + 1680 H+ + 1269 Pi + 34 tRNA(ala) + 16 tRNA(arg) + 19 tRNA(asn) + 25 tRNA(asp) + 3 tRNA(cys) + 17 tRNA(gln) + 29 tRNA(glu) + 16 tRNA(gly) + 9 tRNA(his) + 20 tRNA(ile) + 59 tRNA(leu) + 26 tRNA(lys) + 14 tRNA(met) + 25 tRNA(phe) + 16 tRNA(pro) + 30 tRNA(ser) + 29 tRNA(thr) + 3 tRNA(trp) + 9 tRNA(tyr) + 24 tRNA(val) | cytosol | - | SERPINA3 | - Closed in the default model.
MAR05153 | 1254 ATP + 24 glycyl-tRNA(gly) + 1255 H2O + 26 L-alanyl-tRNA(ala) + 7 L-arginyl-tRNA(arg) + 19 L-asparaginyl-tRNA(asn) + 24 L-aspartyl-tRNA(asp) + 3 L-cysteinyl-tRNA(cys) + 18 L-glutaminyl-tRNA(gln) + 32 L-glutamyl-tRNA(glu) + 13 L-histidyl-tRNA(his) + 20 L-isoleucyl-tRNA(ile) + 51 L-leucyl-tRNA(leu) + 34 L-lysyl-tRNA(lys) + 10 L-methionyl-tRNA(met) + 27 L-phenylalanyl-tRNA(phe) + 19 L-prolyl-tRNA(pro) + 25 L-seryl-tRNA(ser) + 30 L-threonyl-tRNA(thr) + 3 L-tryptophanyl-tRNA(trp) + 6 L-tyrosyl-tRNA(tyr) + 27 L-valyl-tRNA(val) => 1254 ADP + antitrypsin + 1657 H+ + 1254 Pi + 26 tRNA(ala) + 7 tRNA(arg) + 19 tRNA(asn) + 24 tRNA(asp) + 3 tRNA(cys) + 18 tRNA(gln) + 32 tRNA(glu) + 24 tRNA(gly) + 13 tRNA(his) + 20 tRNA(ile) + 51 tRNA(leu) + 34 tRNA(lys) + 10 tRNA(met) + 27 tRNA(phe) + 19 tRNA(pro) + 25 tRNA(ser) + 30 tRNA(thr) + 3 tRNA(trp) + 6 tRNA(tyr) + 27 tRNA(val) | cytosol | - | SERPINA1 | - Closed in the default model.
MAR05154 | 13683 ATP + 207 glycyl-tRNA(gly) + 13684 H2O + 275 L-alanyl-tRNA(ala) + 150 L-arginyl-tRNA(arg) + 247 L-asparaginyl-tRNA(asn) + 233 L-aspartyl-tRNA(asp) + 25 L-cysteinyl-tRNA(cys) + 230 L-glutaminyl-tRNA(gln) + 298 L-glutamyl-tRNA(glu) + 115 L-histidyl-tRNA(his) + 285 L-isoleucyl-tRNA(ile) + 533 L-leucyl-tRNA(leu) + 357 L-lysyl-tRNA(lys) + 79 L-methionyl-tRNA(met) + 224 L-phenylalanyl-tRNA(phe) + 171 L-prolyl-tRNA(pro) + 392 L-seryl-tRNA(ser) + 300 L-threonyl-tRNA(thr) + 37 L-tryptophanyl-tRNA(trp) + 151 L-tyrosyl-tRNA(tyr) + 252 L-valyl-tRNA(val) => 13683 ADP + apoB100 + 18220 H+ + 13683 Pi + 275 tRNA(ala) + 150 tRNA(arg) + 247 tRNA(asn) + 233 tRNA(asp) + 25 tRNA(cys) + 230 tRNA(gln) + 298 tRNA(glu) + 207 tRNA(gly) + 115 tRNA(his) + 285 tRNA(ile) + 533 tRNA(leu) + 357 tRNA(lys) + 79 tRNA(met) + 224 tRNA(phe) + 171 tRNA(pro) + 392 tRNA(ser) + 300 tRNA(thr) + 37 tRNA(trp) + 151 tRNA(tyr) + 252 tRNA(val) | cytosol | - | APOB | - Closed in the default model.
MAR05155 | 372 ATP + 6 glycyl-tRNA(gly) + 373 H2O + 11 L-alanyl-tRNA(ala) + 9 L-arginyl-tRNA(arg) + L-asparaginyl-tRNA(asn) + 8 L-aspartyl-tRNA(asp) + 2 L-cysteinyl-tRNA(cys) + 7 L-glutaminyl-tRNA(gln) + 5 L-glutamyl-tRNA(glu) + L-histidyl-tRNA(his) + 4 L-isoleucyl-tRNA(ile) + 20 L-leucyl-tRNA(leu) + 4 L-lysyl-tRNA(lys) + 5 L-methionyl-tRNA(met) + 3 L-phenylalanyl-tRNA(phe) + 9 L-prolyl-tRNA(pro) + 8 L-seryl-tRNA(ser) + 6 L-threonyl-tRNA(thr) + 4 L-tyrosyl-tRNA(tyr) + 11 L-valyl-tRNA(val) => 372 ADP + apo-[ACP] + 496 H+ + 372 Pi + 11 tRNA(ala) + 9 tRNA(arg) + tRNA(asn) + 8 tRNA(asp) + 2 tRNA(cys) + 7 tRNA(gln) + 5 tRNA(glu) + 6 tRNA(gly) + tRNA(his) + 4 tRNA(ile) + 20 tRNA(leu) + 4 tRNA(lys) + 5 tRNA(met) + 3 tRNA(phe) + 9 tRNA(pro) + 8 tRNA(ser) + 6 tRNA(thr) + 4 tRNA(tyr) + 11 tRNA(val) | cytosol | - | - | - Closed in the default model.
MAR05156 | 261 ATP + 3 glycyl-tRNA(gly) + 262 H2O + 3 L-alanyl-tRNA(ala) + L-arginyl-tRNA(arg) + L-asparaginyl-tRNA(asn) + 13 L-aspartyl-tRNA(asp) + L-cysteinyl-tRNA(cys) + 3 L-glutaminyl-tRNA(gln) + 9 L-glutamyl-tRNA(glu) + L-histidyl-tRNA(his) + 8 L-isoleucyl-tRNA(ile) + 10 L-leucyl-tRNA(leu) + 7 L-lysyl-tRNA(lys) + 5 L-methionyl-tRNA(met) + 3 L-phenylalanyl-tRNA(phe) + 5 L-prolyl-tRNA(pro) + 3 L-seryl-tRNA(ser) + L-threonyl-tRNA(thr) + 4 L-tyrosyl-tRNA(tyr) + 6 L-valyl-tRNA(val) => 261 ADP + 334 H+ + mitoApo-[ACP] + 261 Pi + 3 tRNA(ala) + tRNA(arg) + tRNA(asn) + 13 tRNA(asp) + tRNA(cys) + 3 tRNA(gln) + 9 tRNA(glu) + 3 tRNA(gly) + tRNA(his) + 8 tRNA(ile) + 10 tRNA(leu) + 7 tRNA(lys) + 5 tRNA(met) + 3 tRNA(phe) + 5 tRNA(pro) + 3 tRNA(ser) + tRNA(thr) + 4 tRNA(tyr) + 6 tRNA(val) | cytosol | - | - | - Closed in the default model.
MAR05157 | 249 ATP + 3 glycyl-tRNA(gly) + 250 H2O + 5 L-alanyl-tRNA(ala) + 4 L-arginyl-tRNA(arg) + L-asparaginyl-tRNA(asn) + 4 L-aspartyl-tRNA(asp) + 3 L-glutaminyl-tRNA(gln) + 8 L-glutamyl-tRNA(glu) + 4 L-isoleucyl-tRNA(ile) + 12 L-leucyl-tRNA(leu) + 9 L-lysyl-tRNA(lys) + 2 L-methionyl-tRNA(met) + 4 L-phenylalanyl-tRNA(phe) + 4 L-prolyl-tRNA(pro) + 9 L-seryl-tRNA(ser) + 3 L-threonyl-tRNA(thr) + L-tryptophanyl-tRNA(trp) + 7 L-valyl-tRNA(val) => 249 ADP + apoC1 + 333 H+ + 249 Pi + 5 tRNA(ala) + 4 tRNA(arg) + tRNA(asn) + 4 tRNA(asp) + 3 tRNA(gln) + 8 tRNA(glu) + 3 tRNA(gly) + 4 tRNA(ile) + 12 tRNA(leu) + 9 tRNA(lys) + 2 tRNA(met) + 4 tRNA(phe) + 4 tRNA(pro) + 9 tRNA(ser) + 3 tRNA(thr) + tRNA(trp) + 7 tRNA(val) | cytosol | - | APOC1 | -
MAR05158 | 303 ATP + 5 glycyl-tRNA(gly) + 304 H2O + 7 L-alanyl-tRNA(ala) + 2 L-arginyl-tRNA(arg) + L-asparaginyl-tRNA(asn) + 4 L-aspartyl-tRNA(asp) + 8 L-glutaminyl-tRNA(gln) + 8 L-glutamyl-tRNA(glu) + L-isoleucyl-tRNA(ile) + 15 L-leucyl-tRNA(leu) + 6 L-lysyl-tRNA(lys) + 3 L-methionyl-tRNA(met) + 4 L-phenylalanyl-tRNA(phe) + 5 L-prolyl-tRNA(pro) + 9 L-seryl-tRNA(ser) + 10 L-threonyl-tRNA(thr) + L-tryptophanyl-tRNA(trp) + 5 L-tyrosyl-tRNA(tyr) + 7 L-valyl-tRNA(val) => 303 ADP + apoC2 + 400 H+ + 303 Pi + 7 tRNA(ala) + 2 tRNA(arg) + tRNA(asn) + 4 tRNA(asp) + 8 tRNA(gln) + 8 tRNA(glu) + 5 tRNA(gly) + tRNA(ile) + 15 tRNA(leu) + 6 tRNA(lys) + 3 tRNA(met) + 4 tRNA(phe) + 5 tRNA(pro) + 9 tRNA(ser) + 10 tRNA(thr) + tRNA(trp) + 5 tRNA(tyr) + 7 tRNA(val) | cytosol | - | APOC2 | - Closed in the default model.
MAR05159 | 297 ATP + 3 glycyl-tRNA(gly) + 298 H2O + 15 L-alanyl-tRNA(ala) + 4 L-arginyl-tRNA(arg) + 7 L-aspartyl-tRNA(asp) + 6 L-glutaminyl-tRNA(gln) + 5 L-glutamyl-tRNA(glu) + L-histidyl-tRNA(his) + 11 L-leucyl-tRNA(leu) + 6 L-lysyl-tRNA(lys) + 3 L-methionyl-tRNA(met) + 4 L-phenylalanyl-tRNA(phe) + 3 L-prolyl-tRNA(pro) + 12 L-seryl-tRNA(ser) + 5 L-threonyl-tRNA(thr) + 3 L-tryptophanyl-tRNA(trp) + 2 L-tyrosyl-tRNA(tyr) + 9 L-valyl-tRNA(val) => 297 ADP + apoC3 + 394 H+ + 297 Pi + 15 tRNA(ala) + 4 tRNA(arg) + 7 tRNA(asp) + 6 tRNA(gln) + 5 tRNA(glu) + 3 tRNA(gly) + tRNA(his) + 11 tRNA(leu) + 6 tRNA(lys) + 3 tRNA(met) + 4 tRNA(phe) + 3 tRNA(pro) + 12 tRNA(ser) + 5 tRNA(thr) + 3 tRNA(trp) + 2 tRNA(tyr) + 9 tRNA(val) | cytosol | - | APOC3 | - Closed in the default model.
MAR05160 | 8022 ATP + 262 glycyl-tRNA(gly) + 8023 H2O + 134 L-alanyl-tRNA(ala) + 134 L-arginyl-tRNA(arg) + 138 L-asparaginyl-tRNA(asn) + 176 L-aspartyl-tRNA(asp) + 48 L-cysteinyl-tRNA(cys) + 110 L-glutaminyl-tRNA(gln) + 186 L-glutamyl-tRNA(glu) + 62 L-histidyl-tRNA(his) + 104 L-isoleucyl-tRNA(ile) + 166 L-leucyl-tRNA(leu) + 154 L-lysyl-tRNA(lys) + 48 L-methionyl-tRNA(met) + 98 L-phenylalanyl-tRNA(phe) + 114 L-prolyl-tRNA(pro) + 278 L-seryl-tRNA(ser) + 182 L-threonyl-tRNA(thr) + 60 L-tryptophanyl-tRNA(trp) + 98 L-tyrosyl-tRNA(tyr) + 122 L-valyl-tRNA(val) => 8022 ADP + fibrinogen + 10622 H+ + 8022 Pi + 134 tRNA(ala) + 134 tRNA(arg) + 138 tRNA(asn) + 176 tRNA(asp) + 48 tRNA(cys) + 110 tRNA(gln) + 186 tRNA(glu) + 262 tRNA(gly) + 62 tRNA(his) + 104 tRNA(ile) + 166 tRNA(leu) + 154 tRNA(lys) + 48 tRNA(met) + 98 tRNA(phe) + 114 tRNA(pro) + 278 tRNA(ser) + 182 tRNA(thr) + 60 tRNA(trp) + 98 tRNA(tyr) + 122 tRNA(val) | cytosol | - | FGA | - Closed in the default model.
MAR05161 | 1218 ATP + 31 glycyl-tRNA(gly) + 1219 H2O + 30 L-alanyl-tRNA(ala) + 9 L-arginyl-tRNA(arg) + 21 L-asparaginyl-tRNA(asn) + 25 L-aspartyl-tRNA(asp) + 12 L-cysteinyl-tRNA(cys) + 17 L-glutaminyl-tRNA(gln) + 25 L-glutamyl-tRNA(glu) + 13 L-histidyl-tRNA(his) + 18 L-isoleucyl-tRNA(ile) + 31 L-leucyl-tRNA(leu) + 35 L-lysyl-tRNA(lys) + 5 L-methionyl-tRNA(met) + 8 L-phenylalanyl-tRNA(phe) + 21 L-prolyl-tRNA(pro) + 18 L-seryl-tRNA(ser) + 22 L-threonyl-tRNA(thr) + 8 L-tryptophanyl-tRNA(trp) + 21 L-tyrosyl-tRNA(tyr) + 36 L-valyl-tRNA(val) => 1218 ADP + 1618 H+ + haptoglobin + 1218 Pi + 30 tRNA(ala) + 9 tRNA(arg) + 21 tRNA(asn) + 25 tRNA(asp) + 12 tRNA(cys) + 17 tRNA(gln) + 25 tRNA(glu) + 31 tRNA(gly) + 13 tRNA(his) + 18 tRNA(ile) + 31 tRNA(leu) + 35 tRNA(lys) + 5 tRNA(met) + 8 tRNA(phe) + 21 tRNA(pro) + 18 tRNA(ser) + 22 tRNA(thr) + 8 tRNA(trp) + 21 tRNA(tyr) + 36 tRNA(val) | cytosol | - | - | - Closed in the default model.
MAR05162 | 2430 ATP + 62 glycyl-tRNA(gly) + 2431 H2O + 37 L-alanyl-tRNA(ala) + 42 L-arginyl-tRNA(arg) + 40 L-asparaginyl-tRNA(asn) + 36 L-aspartyl-tRNA(asp) + 48 L-cysteinyl-tRNA(cys) + 31 L-glutaminyl-tRNA(gln) + 56 L-glutamyl-tRNA(glu) + 24 L-histidyl-tRNA(his) + 22 L-isoleucyl-tRNA(ile) + 48 L-leucyl-tRNA(leu) + 49 L-lysyl-tRNA(lys) + 11 L-methionyl-tRNA(met) + 21 L-phenylalanyl-tRNA(phe) + 69 L-prolyl-tRNA(pro) + 56 L-seryl-tRNA(ser) + 61 L-threonyl-tRNA(thr) + 19 L-tryptophanyl-tRNA(trp) + 30 L-tyrosyl-tRNA(tyr) + 48 L-valyl-tRNA(val) => 2430 ADP + 3239 H+ + 2430 Pi + plasminogen + 37 tRNA(ala) + 42 tRNA(arg) + 40 tRNA(asn) + 36 tRNA(asp) + 48 tRNA(cys) + 31 tRNA(gln) + 56 tRNA(glu) + 62 tRNA(gly) + 24 tRNA(his) + 22 tRNA(ile) + 48 tRNA(leu) + 49 tRNA(lys) + 11 tRNA(met) + 21 tRNA(phe) + 69 tRNA(pro) + 56 tRNA(ser) + 61 tRNA(thr) + 19 tRNA(trp) + 30 tRNA(tyr) + 48 tRNA(val) | cytosol | - | PLG | - Closed in the default model.
MAR05163 | 1866 ATP + 49 glycyl-tRNA(gly) + 1867 H2O + 42 L-alanyl-tRNA(ala) + 44 L-arginyl-tRNA(arg) + 25 L-asparaginyl-tRNA(asn) + 35 L-aspartyl-tRNA(asp) + 26 L-cysteinyl-tRNA(cys) + 26 L-glutaminyl-tRNA(gln) + 51 L-glutamyl-tRNA(glu) + 13 L-histidyl-tRNA(his) + 22 L-isoleucyl-tRNA(ile) + 51 L-leucyl-tRNA(leu) + 29 L-lysyl-tRNA(lys) + 9 L-methionyl-tRNA(met) + 21 L-phenylalanyl-tRNA(phe) + 33 L-prolyl-tRNA(pro) + 38 L-seryl-tRNA(ser) + 36 L-threonyl-tRNA(thr) + 14 L-tryptophanyl-tRNA(trp) + 21 L-tyrosyl-tRNA(tyr) + 37 L-valyl-tRNA(val) => 1866 ADP + 2475 H+ + 1866 Pi + prothrombin + 42 tRNA(ala) + 44 tRNA(arg) + 25 tRNA(asn) + 35 tRNA(asp) + 26 tRNA(cys) + 26 tRNA(gln) + 51 tRNA(glu) + 49 tRNA(gly) + 13 tRNA(his) + 22 tRNA(ile) + 51 tRNA(leu) + 29 tRNA(lys) + 9 tRNA(met) + 21 tRNA(phe) + 33 tRNA(pro) + 38 tRNA(ser) + 36 tRNA(thr) + 14 tRNA(trp) + 21 tRNA(tyr) + 37 tRNA(val) | cytosol | - | F2 | - Closed in the default model.
MAR05164 | 2094 ATP + 52 glycyl-tRNA(gly) + 2095 H2O + 61 L-alanyl-tRNA(ala) + 27 L-arginyl-tRNA(arg) + 34 L-asparaginyl-tRNA(asn) + 45 L-aspartyl-tRNA(asp) + 40 L-cysteinyl-tRNA(cys) + 17 L-glutaminyl-tRNA(gln) + 42 L-glutamyl-tRNA(glu) + 19 L-histidyl-tRNA(his) + 15 L-isoleucyl-tRNA(ile) + 65 L-leucyl-tRNA(leu) + 58 L-lysyl-tRNA(lys) + 10 L-methionyl-tRNA(met) + 28 L-phenylalanyl-tRNA(phe) + 32 L-prolyl-tRNA(pro) + 41 L-seryl-tRNA(ser) + 30 L-threonyl-tRNA(thr) + 8 L-tryptophanyl-tRNA(trp) + 26 L-tyrosyl-tRNA(tyr) + 48 L-valyl-tRNA(val) => MAM00186c + 2094 ADP + 2790 H+ + 2094 Pi + 61 tRNA(ala) + 27 tRNA(arg) + 34 tRNA(asn) + 45 tRNA(asp) + 40 tRNA(cys) + 17 tRNA(gln) + 42 tRNA(glu) + 52 tRNA(gly) + 19 tRNA(his) + 15 tRNA(ile) + 65 tRNA(leu) + 58 tRNA(lys) + 10 tRNA(met) + 28 tRNA(phe) + 32 tRNA(pro) + 41 tRNA(ser) + 30 tRNA(thr) + 8 tRNA(trp) + 26 tRNA(tyr) + 48 tRNA(val) | cytosol | - | TFRC | -
MAR05165 | 951 ATP + 18 glycyl-tRNA(gly) + 952 H2O + 39 L-alanyl-tRNA(ala) + 34 L-arginyl-tRNA(arg) + L-asparaginyl-tRNA(asn) + 11 L-aspartyl-tRNA(asp) + 2 L-cysteinyl-tRNA(cys) + 32 L-glutaminyl-tRNA(gln) + 40 L-glutamyl-tRNA(glu) + 2 L-histidyl-tRNA(his) + 2 L-isoleucyl-tRNA(ile) + 41 L-leucyl-tRNA(leu) + 13 L-lysyl-tRNA(lys) + 8 L-methionyl-tRNA(met) + 4 L-phenylalanyl-tRNA(phe) + 8 L-prolyl-tRNA(pro) + 14 L-seryl-tRNA(ser) + 12 L-threonyl-tRNA(thr) + 8 L-tryptophanyl-tRNA(trp) + 4 L-tyrosyl-tRNA(tyr) + 24 L-valyl-tRNA(val) => 951 ADP + apoE + 1264 H+ + 951 Pi + 39 tRNA(ala) + 34 tRNA(arg) + tRNA(asn) + 11 tRNA(asp) + 2 tRNA(cys) + 32 tRNA(gln) + 40 tRNA(glu) + 18 tRNA(gly) + 2 tRNA(his) + 2 tRNA(ile) + 41 tRNA(leu) + 13 tRNA(lys) + 8 tRNA(met) + 4 tRNA(phe) + 8 tRNA(pro) + 14 tRNA(ser) + 12 tRNA(thr) + 8 tRNA(trp) + 4 tRNA(tyr) + 24 tRNA(val) | cytosol | - | APOE | -
MAR05166 | 801 ATP + 11 glycyl-tRNA(gly) + 802 H2O + 23 L-alanyl-tRNA(ala) + 17 L-arginyl-tRNA(arg) + 5 L-asparaginyl-tRNA(asn) + 16 L-aspartyl-tRNA(asp) + 19 L-glutaminyl-tRNA(gln) + 30 L-glutamyl-tRNA(glu) + 6 L-histidyl-tRNA(his) + 41 L-leucyl-tRNA(leu) + 22 L-lysyl-tRNA(lys) + 4 L-methionyl-tRNA(met) + 8 L-phenylalanyl-tRNA(phe) + 10 L-prolyl-tRNA(pro) + 16 L-seryl-tRNA(ser) + 12 L-threonyl-tRNA(thr) + 5 L-tryptophanyl-tRNA(trp) + 7 L-tyrosyl-tRNA(tyr) + 15 L-valyl-tRNA(val) => 801 ADP + apoA1 + 1061 H+ + 801 Pi + 23 tRNA(ala) + 17 tRNA(arg) + 5 tRNA(asn) + 16 tRNA(asp) + 19 tRNA(gln) + 30 tRNA(glu) + 11 tRNA(gly) + 6 tRNA(his) + 41 tRNA(leu) + 22 tRNA(lys) + 4 tRNA(met) + 8 tRNA(phe) + 10 tRNA(pro) + 16 tRNA(ser) + 12 tRNA(thr) + 5 tRNA(trp) + 7 tRNA(tyr) + 15 tRNA(val) | cytosol | 3.4.24.19 | BMP1 | -
MAR05167 | 315 ATP + 5 glycyl-tRNA(gly) + 316 H2O + 8 L-alanyl-tRNA(ala) + 3 L-asparaginyl-tRNA(asn) + 7 L-aspartyl-tRNA(asp) + 5 L-cysteinyl-tRNA(cys) + 5 L-glutaminyl-tRNA(gln) + 10 L-glutamyl-tRNA(glu) + L-histidyl-tRNA(his) + 4 L-isoleucyl-tRNA(ile) + 6 L-leucyl-tRNA(leu) + 12 L-lysyl-tRNA(lys) + 3 L-methionyl-tRNA(met) + 9 L-phenylalanyl-tRNA(phe) + 3 L-prolyl-tRNA(pro) + 7 L-seryl-tRNA(ser) + 4 L-threonyl-tRNA(thr) + L-tryptophanyl-tRNA(trp) + L-tyrosyl-tRNA(tyr) + 11 L-valyl-tRNA(val) => 315 ADP + 415 H+ + 315 Pi + thioredoxin + 8 tRNA(ala) + 3 tRNA(asn) + 7 tRNA(asp) + 5 tRNA(cys) + 5 tRNA(gln) + 10 tRNA(glu) + 5 tRNA(gly) + tRNA(his) + 4 tRNA(ile) + 6 tRNA(leu) + 12 tRNA(lys) + 3 tRNA(met) + 9 tRNA(phe) + 3 tRNA(pro) + 7 tRNA(ser) + 4 tRNA(thr) + tRNA(trp) + tRNA(tyr) + 11 tRNA(val) | cytosol | - | - | 14702039, 15164053, 16097034, 1874447, 1998498, 2176490, 2785919, 3170595 Closed in the default model.
MAR05168 | 498 ATP + 10 glycyl-tRNA(gly) + 499 H2O + 11 L-alanyl-tRNA(ala) + 9 L-arginyl-tRNA(arg) + 4 L-asparaginyl-tRNA(asn) + 12 L-aspartyl-tRNA(asp) + 3 L-cysteinyl-tRNA(cys) + 10 L-glutaminyl-tRNA(gln) + 6 L-glutamyl-tRNA(glu) + 3 L-histidyl-tRNA(his) + 9 L-isoleucyl-tRNA(ile) + 15 L-leucyl-tRNA(leu) + 11 L-lysyl-tRNA(lys) + 4 L-methionyl-tRNA(met) + 6 L-phenylalanyl-tRNA(phe) + 12 L-prolyl-tRNA(pro) + 8 L-seryl-tRNA(ser) + 12 L-threonyl-tRNA(thr) + 2 L-tryptophanyl-tRNA(trp) + 2 L-tyrosyl-tRNA(tyr) + 17 L-valyl-tRNA(val) => 498 ADP + 666 H+ + mitothioredoxin + 498 Pi + 11 tRNA(ala) + 9 tRNA(arg) + 4 tRNA(asn) + 12 tRNA(asp) + 3 tRNA(cys) + 10 tRNA(gln) + 6 tRNA(glu) + 10 tRNA(gly) + 3 tRNA(his) + 9 tRNA(ile) + 15 tRNA(leu) + 11 tRNA(lys) + 4 tRNA(met) + 6 tRNA(phe) + 12 tRNA(pro) + 8 tRNA(ser) + 12 tRNA(thr) + 2 tRNA(trp) + 2 tRNA(tyr) + 17 tRNA(val) | cytosol | - | - | 10591208, 12032145, 12080052, 15461802, 15489334, 16195549 Closed in the default model.
MAR05169 | 855 ATP + 21 glycyl-tRNA(gly) + 856 H2O + 21 L-alanyl-tRNA(ala) + 20 L-arginyl-tRNA(arg) + 11 L-asparaginyl-tRNA(asn) + 10 L-aspartyl-tRNA(asp) + 5 L-cysteinyl-tRNA(cys) + 17 L-glutaminyl-tRNA(gln) + 22 L-glutamyl-tRNA(glu) + 6 L-histidyl-tRNA(his) + 10 L-isoleucyl-tRNA(ile) + 31 L-leucyl-tRNA(leu) + 19 L-lysyl-tRNA(lys) + 12 L-methionyl-tRNA(met) + 6 L-phenylalanyl-tRNA(phe) + 12 L-prolyl-tRNA(pro) + 20 L-seryl-tRNA(ser) + 12 L-threonyl-tRNA(thr) + 5 L-tryptophanyl-tRNA(trp) + 4 L-tyrosyl-tRNA(tyr) + 21 L-valyl-tRNA(val) => 855 ADP + 1147 H+ + 855 Pi + STAR + 21 tRNA(ala) + 20 tRNA(arg) + 11 tRNA(asn) + 10 tRNA(asp) + 5 tRNA(cys) + 17 tRNA(gln) + 22 tRNA(glu) + 21 tRNA(gly) + 6 tRNA(his) + 10 tRNA(ile) + 31 tRNA(leu) + 19 tRNA(lys) + 12 tRNA(met) + 6 tRNA(phe) + 12 tRNA(pro) + 20 tRNA(ser) + 12 tRNA(thr) + 5 tRNA(trp) + 4 tRNA(tyr) + 21 tRNA(val) | cytosol | - | - | - Closed in the default model.
MAR05170 | 579 ATP + 13 glycyl-tRNA(gly) + 580 H2O + 10 L-alanyl-tRNA(ala) + 4 L-arginyl-tRNA(arg) + 3 L-asparaginyl-tRNA(asn) + 9 L-aspartyl-tRNA(asp) + 8 L-cysteinyl-tRNA(cys) + 4 L-glutaminyl-tRNA(gln) + 11 L-glutamyl-tRNA(glu) + 3 L-histidyl-tRNA(his) + 12 L-isoleucyl-tRNA(ile) + 28 L-leucyl-tRNA(leu) + 11 L-lysyl-tRNA(lys) + 4 L-methionyl-tRNA(met) + 5 L-phenylalanyl-tRNA(phe) + 19 L-prolyl-tRNA(pro) + 20 L-seryl-tRNA(ser) + 10 L-threonyl-tRNA(thr) + 3 L-tryptophanyl-tRNA(trp) + 4 L-tyrosyl-tRNA(tyr) + 12 L-valyl-tRNA(val) => 579 ADP + GM2A + 767 H+ + 579 Pi + 10 tRNA(ala) + 4 tRNA(arg) + 3 tRNA(asn) + 9 tRNA(asp) + 8 tRNA(cys) + 4 tRNA(gln) + 11 tRNA(glu) + 13 tRNA(gly) + 3 tRNA(his) + 12 tRNA(ile) + 28 tRNA(leu) + 11 tRNA(lys) + 4 tRNA(met) + 5 tRNA(phe) + 19 tRNA(pro) + 20 tRNA(ser) + 10 tRNA(thr) + 3 tRNA(trp) + 4 tRNA(tyr) + 12 tRNA(val) | cytosol | - | - | - Closed in the default model.
MAR05171 | 975 ATP + 28 glycyl-tRNA(gly) + 976 H2O + 38 L-alanyl-tRNA(ala) + 23 L-arginyl-tRNA(arg) + 5 L-asparaginyl-tRNA(asn) + 14 L-aspartyl-tRNA(asp) + 6 L-cysteinyl-tRNA(cys) + 7 L-glutaminyl-tRNA(gln) + 15 L-glutamyl-tRNA(glu) + 10 L-histidyl-tRNA(his) + 6 L-isoleucyl-tRNA(ile) + 37 L-leucyl-tRNA(leu) + 14 L-lysyl-tRNA(lys) + 14 L-methionyl-tRNA(met) + 10 L-phenylalanyl-tRNA(phe) + 26 L-prolyl-tRNA(pro) + 25 L-seryl-tRNA(ser) + 10 L-threonyl-tRNA(thr) + 3 L-tryptophanyl-tRNA(trp) + 14 L-tyrosyl-tRNA(tyr) + 20 L-valyl-tRNA(val) => 975 ADP + apocytochrome-C + 1308 H+ + 975 Pi + 38 tRNA(ala) + 23 tRNA(arg) + 5 tRNA(asn) + 14 tRNA(asp) + 6 tRNA(cys) + 7 tRNA(gln) + 15 tRNA(glu) + 28 tRNA(gly) + 10 tRNA(his) + 6 tRNA(ile) + 37 tRNA(leu) + 14 tRNA(lys) + 14 tRNA(met) + 10 tRNA(phe) + 26 tRNA(pro) + 25 tRNA(ser) + 10 tRNA(thr) + 3 tRNA(trp) + 14 tRNA(tyr) + 20 tRNA(val) | cytosol | - | - | - Closed in the default model.
MAR05172 | 1050 ATP + 18 glycyl-tRNA(gly) + 1051 H2O + 22 L-alanyl-tRNA(ala) + 12 L-arginyl-tRNA(arg) + 12 L-asparaginyl-tRNA(asn) + 26 L-aspartyl-tRNA(asp) + 6 L-cysteinyl-tRNA(cys) + 14 L-glutaminyl-tRNA(gln) + 15 L-glutamyl-tRNA(glu) + 9 L-histidyl-tRNA(his) + 12 L-isoleucyl-tRNA(ile) + 39 L-leucyl-tRNA(leu) + 18 L-lysyl-tRNA(lys) + 8 L-methionyl-tRNA(met) + 20 L-phenylalanyl-tRNA(phe) + 15 L-prolyl-tRNA(pro) + 31 L-seryl-tRNA(ser) + 25 L-threonyl-tRNA(thr) + 7 L-tryptophanyl-tRNA(trp) + 13 L-tyrosyl-tRNA(tyr) + 28 L-valyl-tRNA(val) => 1050 ADP + glycogenin + 1389 H+ + 1050 Pi + 22 tRNA(ala) + 12 tRNA(arg) + 12 tRNA(asn) + 26 tRNA(asp) + 6 tRNA(cys) + 14 tRNA(gln) + 15 tRNA(glu) + 18 tRNA(gly) + 9 tRNA(his) + 12 tRNA(ile) + 39 tRNA(leu) + 18 tRNA(lys) + 8 tRNA(met) + 20 tRNA(phe) + 15 tRNA(pro) + 31 tRNA(ser) + 25 tRNA(thr) + 7 tRNA(trp) + 13 tRNA(tyr) + 28 tRNA(val) | cytosol | - | - | 10395894, 10721716, 15489334, 8602861, 8661012 Closed in the default model.
MAR05174 | 1425 ATP + 32 glycyl-tRNA(gly) + 1426 H2O + 34 L-alanyl-tRNA(ala) + 22 L-arginyl-tRNA(arg) + 20 L-asparaginyl-tRNA(asn) + 22 L-aspartyl-tRNA(asp) + 10 L-cysteinyl-tRNA(cys) + 13 L-glutaminyl-tRNA(gln) + 31 L-glutamyl-tRNA(glu) + 16 L-histidyl-tRNA(his) + 25 L-isoleucyl-tRNA(ile) + 38 L-leucyl-tRNA(leu) + 35 L-lysyl-tRNA(lys) + 7 L-methionyl-tRNA(met) + 21 L-phenylalanyl-tRNA(phe) + 20 L-prolyl-tRNA(pro) + 43 L-seryl-tRNA(ser) + 25 L-threonyl-tRNA(thr) + 9 L-tryptophanyl-tRNA(trp) + 17 L-tyrosyl-tRNA(tyr) + 35 L-valyl-tRNA(val) => 1425 ADP + 1904 H+ + LPL + 1425 Pi + 34 tRNA(ala) + 22 tRNA(arg) + 20 tRNA(asn) + 22 tRNA(asp) + 10 tRNA(cys) + 13 tRNA(gln) + 31 tRNA(glu) + 32 tRNA(gly) + 16 tRNA(his) + 25 tRNA(ile) + 38 tRNA(leu) + 35 tRNA(lys) + 7 tRNA(met) + 21 tRNA(phe) + 20 tRNA(pro) + 43 tRNA(ser) + 25 tRNA(thr) + 9 tRNA(trp) + 17 tRNA(tyr) + 35 tRNA(val) | cytosol | - | - | - Closed in the default model.
PROTEIN_BS | 0.6 alanine + 0.377 arginine + 0.2881 asparagine + 0.359 aspartate + 0.145 cysteine + 0.386 glutamate + 0.322 glutamine + 0.538 glycine + 0.143 histidine + 0.324 isoleucine + 0.564 leucine + 0.57 lysine + 0.138 methionine + 0.219 phenylalanine + 0.313 proline + 0.43 serine + 0.386 threonine + 0.044 tryptophan + 0.182 tyrosine + 0.416 valine => [protein] | cytosol | - | - | -

Genes: ALB, SERPINA3, SERPINA1, APOB, APOC1, APOC2, APOC3, FGA, PLG, F2, TFRC, APOE, BMP1